1916232.0 (lanl/friendlyNets): Starch and sucrose metabolism
Organism: Candidatus Gastranaerophilales bacterium HUM_20
7 reactions and 6 genes.
The model file names no subsystems; reactions are grouped by the subsystem or pathway that their identifiers have in BiGG, VMH, KEGG or MetaCyc, so a group may be only a fragment of its pathway.

1. ATP:alpha-D-glucose-1-phosphate adenylyltransferase (rxn00695_c0), EC 2.7.7.27
   ATP + Glucose-1-phosphate => ADPglucose + PPi  (cytosol)
   Genes: DAB24673.1

2. Maltose:phosphate 1-beta-D-glucosyltransferase (rxn01132_c0), EC 2.4.1.8
   Phosphate + Maltose <=> beta-D-Glucose 1-phosphate + D-Glucose  (cytosol)
   Genes: DAB24662.1 or DAB19564.1

3. Amylomaltase (maltotetraose) (rxn08127_c0), EC 2.4.1.25, 2.4.1.8, 3.2.1.20
   Maltose + Maltotetraose <=> D-Glucose + Maltopentaose  (cytosol)
   Genes: DAB19163.1

4. Amylomaltase (maltopentaose) (rxn08128_c0), EC 2.4.1.25, 2.4.1.8, 3.2.1.20
   Maltose + Maltopentaose <=> Maltohexaose + D-Glucose  (cytosol)
   Genes: DAB19163.1

5. Amylomaltase (maltotriose) (rxn08126_c0), EC 2.4.1.25, 2.4.1.8, 3.2.1.20
   Amylotriose + Maltose <=> D-Glucose + Maltotetraose  (cytosol)
   Genes: DAB19163.1

6. beta-D-Glucose 1-phosphate 1,6-phosphomutase (rxn01967_c0), EC 5.4.2.6
   beta-D-Glucose 1-phosphate <=> beta-D-Glucose 6-phosphate  (cytosol)
   Genes: DAB20473.1

7. CTP:alpha-D-glucose-1-phosphate cytidylyltransferase (rxn00702_c0), EC 2.7.7.33
   CTP + Glucose-1-phosphate => PPi + CDP-glucose  (cytosol)
   Genes: DAB18628.1

Genes: DAB19163.1, DAB24673.1, DAB24662.1, DAB19564.1, DAB20473.1, DAB18628.1